Glycine and Serine Metabolism in Actinomyces israelii DSM 43320
Subsystem of EMBL GEMs Actinomyces israelii DSM 43320, a genome-scale metabolic model of Actinomyces israelii DSM 43320. It holds 9 reactions and 12 genes.
The model file names no subsystems; reactions are grouped by the subsystem or pathway that their identifiers have in BiGG, VMH, KEGG or MetaCyc, so a group may be only a fragment of its pathway.

reaction | equation | compartment | EC | gene rule | PMID
DSERDHr: D-serine dehydrogenase | NADP+ + D-Serine <-> 2-Aminomalonate semialdehyde + H+ + NADPH | cytosol | - | WP_043561544.1 | -
LSERDHr: L-serine dehydrogenase | NADP+ + L-Serine <-> 2-Aminomalonate semialdehyde + H+ + NADPH | cytosol | 1.1.1.276 | WP_043560431.1 or WP_043561544.1 | -
GLYCK2: Glycerate kinase | ATP + (R)-Glycerate -> D-Glycerate 2-phosphate + ADP + H+ | cytosol | 2.7.1.31 | WP_043558114.1 | -
PGCD: Phosphoglycerate dehydrogenase | 3-Phospho-D-glycerate + NAD+ -> 3-Phosphohydroxypyruvate + H+ + NADH | cytosol | 1.1.1.95 | WP_043560220.1 | -
PSERT: Phosphoserine transaminase | 3-Phosphohydroxypyruvate + L-Glutamate -> 2-Oxoglutarate + O-Phospho-L-serine | cytosol | 2.6.1.52 | WP_043560216.1 | -
PSP_L: Phosphoserine phosphatase (L-serine) | H2O + O-Phospho-L-serine -> Phosphate + L-Serine | cytosol | 3.1.3.3 | WP_043558201.1 or WP_052374899.1 | -
GHMT2r: Glycine hydroxymethyltransferase, reversible | L-Serine + 5,6,7,8-Tetrahydrofolate <-> Glycine + H2O + 5,10-Methylenetetrahydrofolate | cytosol | 2.1.2.1 | WP_043561114.1 | -
SERD_L: L-serine deaminase | L-Serine -> Ammonium + Pyruvate | cytosol | 4.3.1.19 | WP_052375014.1 or WP_084682651.1 or WP_084682654.1 | -
SERD_D: D-serine deaminase | D-Serine -> Ammonium + Pyruvate | cytosol | 4.3.1.18 | WP_043563465.1 or WP_084682654.1 | -